Valine, leucine and isoleucine degradation in Listeria monocytogenes serotype 1/2a str. 10-4754
Subsystem of 1196167.3 (emmamglass/PATHGENN), a genome-scale metabolic model of Listeria monocytogenes serotype 1/2a str. 10-4754. It holds 14 reactions and 11 genes.
The model file names no subsystems; reactions are grouped by the subsystem or pathway that their identifiers have in BiGG, VMH, KEGG or MetaCyc, so a group may be only a fragment of its pathway.
Gene identifiers with a prefix, such as agg:C1N71_08175, appear to be sequence matches in KEGG and can belong to other species.

1. 3-Hydroxy-2-methylpropanoate:NAD+ oxidoreductase, EC 1.1.1.31, 1.1.1.35
   (2R)-3-hydroxy-2-methylpropanoate + NAD <-> (2S)-2-methyl-3-oxopropanoate + NADH + H+  (cytosol)
   Genes: agg:C1N71_08175 or lmo:lmo1005 or rhj:HZY79_16025

2. Methylmalonate-Semialdehyde Dehydrogenase (Acylating), EC 1.2.1.27
   NAD + CoA + (2S)-2-methyl-3-oxopropanoate <-> NADH + CO2 + Propionyl-CoA  (cytosol)
   Genes: lmo:lmo0383

3. (R)-Methylmalonyl-Coa Coa-Carbonylmutase, EC 5.4.99.2
   L-methylmalonyl-CoA <-> Succinyl-CoA  (cytosol)
   Genes: lis:LIL_20263

4. Valine Transaminase, EC 2.6.1.42, 2.6.1.6
   L-Valine + 2-Oxoglutarate <-> 3-Methyl-2-oxobutanoate + L-Glutamate  (cytosol)
   Genes: lmo:lmo0978

5. Isoleucine Transaminase, EC 2.6.1.42
   L-Isoleucine + 2-Oxoglutarate <-> 3MOP + L-Glutamate  (cytosol)
   Genes: lmo:lmo0978

6. BRANCHED-CHAINAMINOTRANSFERLEU-RXN, EC 2.6.1.42, 2.6.1.6, 2.6.1.67
   L-Leucine + 2-Oxoglutarate <-> 4MOP + L-Glutamate  (cytosol)
   Genes: lmo:lmo0978

7. 3-methyl-2-oxobutanoate dehydrogenase, 4-Methyl-2-oxopentanoate transforming, EC 1.2.4.4
   TPP + H+ + 4MOP <-> 3-Methyl-1-hydroxybutyl-TPP + CO2  (cytosol)
   Genes: lmn:LM5578_1513 or sta:STHERM_c19760 or lmo:lmo1372

8. 3-methyl-2-oxobutanoate dehydrogenase, 3-Methyl-2-oxopentanoate transforming, EC 1.2.4.4
   TPP + H+ + 3MOP <-> 2-Methyl-1-hydroxybutyl-TPP + CO2  (cytosol)
   Genes: lmn:LM5578_1513 or sta:STHERM_c19760 or lmo:lmo1372

9. 3-methyl-2-oxobutanoate dehydrogenase, EC 1.2.4.4
   TPP + H+ + 3-Methyl-2-oxobutanoate <-> CO2 + 2-Methyl-1-hydroxypropyl-TPP  (cytosol)
   Genes: lmn:LM5578_1513 or sta:STHERM_c19760 or lmo:lmo1372

10. 3-methyl-2-oxobutanoate dehydrogenase, 2-Methyl-1-hydroxypropyl-ThPP transforming, EC 1.2.4.4
   2-Methyl-1-hydroxypropyl-TPP + Lipoamide <-> TPP + S-(2-Methylpropionyl)-dihydrolipoamide  (cytosol)
   Genes: lmn:LM5578_1513 or sta:STHERM_c19760 or lmo:lmo1372

11. Dihydrolipoyllysine-Residue (2-Methylpropanoyl)Transferase, Isobutyryl-Coa Forming, EC 2.3.1.168
   CoA + S-(2-Methylpropionyl)-dihydrolipoamide <-> Isobutyryl-CoA + Dihydrolipoamide  (cytosol)
   Genes: lmn:LM5578_1514

12. (S)-3-Hydroxyisobutyryl-CoA hydro-lyase, EC 4.2.1.17
   Methacrylyl-CoA + H2O <-> (S)-3-Hydroxyisobutyryl-CoA  (cytosol)
   Genes: dex:HWD60_13890

13. Enoyl-Coa Hydratase, 3-Hydroxyisovaleryl-Coa Forming, EC 4.2.1.17
   Dimethylacryloyl-CoA + H2O <-> 3-Hydroxyisovaleryl-CoA  (cytosol)
   Genes: dex:HWD60_13890

14. Unsaturated Acyl-Coa Hydratase, EC 4.2.1.17
   2-methyl-3-hydroxy-butyryl-CoA <-> Tiglyl-CoA + H2O  (cytosol)
   Genes: dex:HWD60_13890